1123523.3 (emmamglass/PATHGENN): Limonene and pinene degradation
Organism: Staphylococcus aureus subsp. aureus 11819-97
6 reactions and 10 genes.
The model file names no subsystems; reactions are grouped by the subsystem or pathway that their identifiers have in BiGG, VMH, KEGG or MetaCyc, so a group may be only a fragment of its pathway.
The model names genes by KEGG entries, such as lmoi:VV02_08280. These are probably homologs, not this organism's own genes.

1. 4-isopropenyl-7-methyloxepan-2-one lactonohydrolase, EC 3.1.1.83
   (4S,7R)-4-Isopropenyl-7-methyl-2-oxo-oxepanone + H2O → (3S)-6-Hydroxy-3-isopropenyl-heptanoate + H+  (cytosol)
   Genes: lmoi:VV02_08280 or seq:SZO_15360 or lmoi:VV02_16325 or brev:E7T10_04630

2. Aldehyde:NAD+ oxidoreductase, EC 1.2.1.3
   Perillaldehyde + H2O + NAD ⇌ Perillic acid + NADH + 2 H+  (cytosol)
   Genes: sau:SA1924 or suz:MS7_0161 or sar:SAR2013

3. limonene,NADPH:oxygen oxidoreductase, EC 1.14.13.107
   (+)-Limonene + NADPH + O2 + H+ → Limonene oxide + H2O + NADP  (cytosol)
   Genes: mmal:CKJ54_11660 or mmar:MODMU_2453 or sphd:HY78_18285

4. (S)-limonene,NADH:oxygen oxidoreductase, EC 1.14.13.107
   Limonene + NADH + O2 + H+ → (4S)-Limonene-1,2-epoxide + H2O + NAD  (cytosol)
   Genes: mmal:CKJ54_11660 or mmar:MODMU_2453 or sphd:HY78_18285

5. Limonene 1,2-Monooxygenase, EC 1.14.13.107
   NADH + O2 + H+ + (+)-Limonene → H2O + NAD + Limonene oxide  (cytosol)
   Genes: mmal:CKJ54_11660 or mmar:MODMU_2453 or sphd:HY78_18285

6. (S)-limonene,NADPH:oxygen oxidoreductase, EC 1.14.13.107
   NADPH + O2 + H+ + Limonene → H2O + NADP + (4S)-Limonene-1,2-epoxide  (cytosol)
   Genes: mmal:CKJ54_11660 or mmar:MODMU_2453 or sphd:HY78_18285

Genes: lmoi:VV02_08280, seq:SZO_15360, lmoi:VV02_16325, brev:E7T10_04630, sau:SA1924, suz:MS7_0161, sar:SAR2013, mmal:CKJ54_11660, mmar:MODMU_2453, sphd:HY78_18285